A KEGG organism pathway
Organism: Limnohabitans sp. DCL3 (Prokaryotes > Bacteria > Betaproteobacteria > Limnohabitans)
Genes are placed on KEGG's reference pathway by orthology. The organism may not use every step.
Only part of this genome's gene assignments is listed here.

[Genes]
* rpoB (ACHEXK_13315): DNA-directed RNA polymerase subunit beta [K03043; EC 2.7.7.6]
* rpoC (ACHEXK_13310): DNA-directed RNA polymerase subunit beta' [K03046; EC 2.7.7.6]
* rpoZ (ACHEXK_11030): DNA-directed RNA polymerase subunit omega [K03060; EC 2.7.7.6]

The pathway described above: RNA polymerase - Limnohabitans sp. DCL3
KEGG pathway lik03020
Class: Genetic Information Processing > Transcription
